AGORA2 Bacillus cereus 03BB102: Miscellaneous
Organism: Bacillus cereus 03BB102
19 reactions and 48 genes.

- alpha-Amino acid + Water + Nicotinamide adenine dinucleotide phosphate ⇌ 2-Oxocarboxylate + Nicotinamide adenine dinucleotide phosphate - reduced + Ammonium in the cytosol. alpha-amino acid:NADP+ oxidoreductase (deaminating), encoded by AS54_RS22040 or WP_001162675.1.
- Water + L-2-Amino acid + Nicotinamide adenine dinucleotide ⇌ 2-Oxocarboxylate + Nicotinamide adenine dinucleotide - reduced + Ammonium in the cytosol. L-amino-aicd:NAD+ oxidoreductase (deaminating), encoded by WP_001162675.1 or AS54_RS22040.
- D-Amino acid + proton + Pyruvate ⇌ 2-Oxocarboxylate + D-alanine in the cytosol. D-Amino acid:pyruvate aminotransferase, encoded by WP_000648372.1 or WP_000312969.1.
- ADP + beta-L-Aldose 1-phosphate ⇌ ADP-aldose + hydrogenphosphate in the cytosol. ADP:alpha-D-aldose-1-phosphate adenylyltransferase, encoded by WP_000108774.1.
- Amide + Water ⇌ R total + Ammonium in the cytosol. Amide hydrolase, encoded by (WP_000436678.1 or AS54_RS03650 or AS54_RS12810 or WP_001067748.1) or (WP_000337613.1 or AS54_RS20005 or WP_000285239.1) or (WP_000768722.1 or AS54_RS17685 or WP_000844649.1 or AS54_RS16405).
- 2,3-bisphosphonato-D-glycerate(5-) + ATP + proton ⇌ ADP + Cyclic 2,3-bisphospho-D-glycerate + hydrogenphosphate in the cytosol. cyclic 2,3-diphosphoglycerate synthase, encoded by AS54_RS01710 or WP_000488386.1.
- 2-Deoxyribonucleoside triphosphate + Water + Oxidized thioredoxin ⇌ Ribonucleoside triphosphate + Reduced thioredoxin in the cytosol. 2-Deoxyribonucleoside triphosphate:oxydized-thioredoxin 2-oxidoreductase, encoded by WP_000939588.1.
- L-arginine + Glyceraldehyde 3-phosphate ⇌ proton + L-N2-(2-Carboxyethyl)arginine + hydrogenphosphate in the cytosol. D-Glyceraldehyde 3-phosphate phosphatase, encoded by WP_000413261.1 or AS54_RS27970 or AS54_RS27720 or WP_000411264.1.
- Carbon dioxide + Water ⇌ proton + Bicarbonate in the cytosol. Carboxylic Acid Dissociation (EC 4.2.1.1), encoded by WP_000838159.1 or AS54_RS16855 or AS54_RS25225.
- Peptidylproline-(Omega=0) ⇌ Peptidylproline-(Omega=180) in the cytosol. Peptidylproline Cis-Trans-Isomerase (EC 5.2.1.8), encoded by WP_000710048.1 or WP_001214198.1.
- tRNA-Containing-N7-Methylguanine + S-Adenosyl-L-homocysteine + proton ⇌ tRNA-Guanine + S-Adenosyl-L-methionine in the cytosol. S-Adenosyl-L-Methionine:tRNA Guanine N7-Methyltransferase; (EC 2.1.1.33), encoded by WP_001039719.1 or WP_000226573.1.
- 2-Hydroxymethylnaphthalene + Nicotinamide adenine dinucleotide ⇌ 2-Naphthaldehyde + proton + Nicotinamide adenine dinucleotide - reduced in the cytosol. alcohol:NAD+ oxidoreductase, encoded by AS54_RS14530 or AS54_RS12675 or WP_000644531.1 or WP_000546073.1 or WP_001158515.1 or WP_000645281.1 or AS54_RS23075.
- 1-Hydroxymethylnaphthalene + Nicotinamide adenine dinucleotide ⇌ 1-Naphthaldehyde + proton + Nicotinamide adenine dinucleotide - reduced in the cytosol. alcohol:NAD+ oxidoreductase, encoded by AS54_RS14530 or WP_000644531.1 or AS54_RS12675 or WP_001158515.1 or WP_000546073.1 or AS54_RS23075 or WP_000645281.1.
- Primary alcohol + Nicotinamide adenine dinucleotide ⇌ Aldehyde + proton + Nicotinamide adenine dinucleotide - reduced in the cytosol. primary_alcohol:NAD+ oxidoreductase, encoded by AS54_RS14530 or WP_000644531.1 or AS54_RS12675 or WP_001158515.1 or WP_000546073.1 or WP_000645281.1 or AS54_RS23075.
- [Acetyl-CoA carboxylase] phosphate + Water ⇌ [Acetyl-CoA carboxylase] + proton + hydrogenphosphate in the cytosol. [Acetyl-CoA carboxylase] phosphate phosphohydrolase, encoded by WP_000437820.1 or WP_000832361.1.
- Hydrogen peroxide + methanol → formaldehyde + 2 Water in the cytosol. Peroxidase (Multiple Substrates) (EC 1.11.1.21, 1.11.1.6, 1.11.1.7), encoded by AS54_RS07030 or WP_001005107.1 or WP_001069157.1 or AS54_RS16290 or AS54_RS05555 or WP_000500349.1.
- Secondary alcohol + Nicotinamide adenine dinucleotide ⇌ proton + Ketone + Nicotinamide adenine dinucleotide - reduced in the cytosol. Secondary_alcohol:NAD+ oxidoreductase, encoded by WP_000644531.1 or AS54_RS12675 or AS54_RS14530 or WP_000645281.1 or AS54_RS23075 or WP_001158515.1 or WP_000546073.1.
- D-tagatofuranose 6-phosphate(2-) + CTP ⇌ D-tagatofuranose 1,6-bisphosphate(4-) + CDP + proton in the cytosol. CTP:D-Tagatose 6-Phosphate 1-Phosphotransferase, encoded by AS54_RS01260 or AS54_RS01265 or WP_000148227.1.
- D-tagatofuranose 6-phosphate(2-) + ITP(3-) ⇌ D-tagatofuranose 1,6-bisphosphate(4-) + proton + IDP(3-) in the cytosol. ITP:D-Tagatose 6-Phosphate 1-Phosphotransferase, encoded by WP_000148227.1 or AS54_RS01265 or AS54_RS01260.